One subsystem of C_comes_ATCC27758 (cumbof/muODE), a genome-scale metabolic model of an organism or community that the file does not name: 6 reactions and 5 genes.

- D-Glucosamine1-phosphate <-> D-Glucosamine phosphate in the cytosol. D-Glucosamine 1-phosphate 1,6-phosphomutase (EC 5.4.2.10), encoded by NZ_DS499516_1_272. KEGG R02060; MetaNetX MNXR102526.
- Acetyl-CoA + D-Glucosamine1-phosphate -> H+ + CoA + N-Acetyl-D-glucosamine1-phosphate in the cytosol. Acetyl-CoA:D-glucosamine-1-phosphate N-acetyltransferase (EC 2.3.1.157), encoded by NZ_DS499543_1_26.
- UTP + N-Acetyl-D-glucosamine1-phosphate <-> PPi + UDP-N-acetylglucosamine in the cytosol. UTP:N-acetyl-alpha-D-glucosamine-1-phosphate uridylyltransferase (EC 2.7.7.23), encoded by NZ_DS499543_1_26.
- Phosphoenolpyruvate + UDP-N-acetylglucosamine -> Phosphate + UDP-N-acetylglucosamine enolpyruvate in the cytosol. Phosphoenolpyruvate:UDP-N-acetyl-D-glucosamine 1-carboxyvinyl-transferase (EC 2.5.1.7), encoded by NZ_DS499535_1_12 or NZ_DS499551_1_46. KEGG R00660; MetaNetX MNXR105032.
- H+ + NADH + UDP-N-acetylglucosamine enolpyruvate -> NAD + UDP-MurNAc in the cytosol. UDP-N-acetylmuramate:NADP+ oxidoreductase (EC 1.3.1.98), encoded by NZ_DS499544_1_65. MetaNetX MNXR108012.
- H+ + NADPH + UDP-N-acetylglucosamine enolpyruvate -> NADP + UDP-MurNAc in the cytosol. UDP-N-acetylmuramate:NADP+ oxidoreductase (EC 1.3.1.98), encoded by NZ_DS499544_1_65. MetaNetX MNXR105041.

Subsystem: peptidoglycan recycling I